One subsystem of L_acidophilus (behzadk/ParaGEM), a genome-scale metabolic model of an organism or community that the file does not name: 71 reactions and 68 genes.
The model file names no subsystems; reactions are grouped by the subsystem or pathway that their identifiers have in BiGG, VMH, KEGG or MetaCyc, so a group may be only a fragment of its pathway.

1. 2  hydroxymethyl phenol transport inout via proton symport
   H+ [extracellular space] + 2 Hydroxymethyl phenol [extracellular space] <-> H+ [cytosol] + 2 Hydroxymethyl phenol [cytosol]

2. L arabinitol transport via passive diffusion
   L Arabinitol [extracellular space] <-> L Arabinitol [cytosol]

3. 4 aminobenzoate extracellular to cytosol
   4-Aminobenzoate [extracellular space] <-> 4-Aminobenzoate [cytosol]

4. Agmatine/putrescine antiporter (periplasm)
   Putrescine [cytosol] + Agmatine [periplasm] <-> Agmatine [cytosol] + Putrescine [periplasm]
   Genes: AAV42259_1

5. Arbutin transport via PEPPyr PTS
   Phosphoenolpyruvate [cytosol] + Arbutin [extracellular space] -> Arbutin 6-phosphate [cytosol] + Pyruvate [cytosol]
   Genes: AAV42518_1 and AAV42519_1 and AAV43298_1

6. Calcium efflux  via ABC system, EC 3.6.3, 3.6.3.8
   ATP [cytosol] + Calcium [cytosol] + H2O [cytosol] -> ADP [cytosol] + H+ [cytosol] + Phosphate [cytosol] + Calcium [extracellular space]
   Genes: AAV42404_1

7. Cadmium transport out via ABC system, EC 3.6.3.46
   ATP [cytosol] + Cadmium [cytosol] + H2O [cytosol] -> ADP [cytosol] + H+ [cytosol] + Phosphate [cytosol] + Cadmium [extracellular space]
   Genes: AAV42422_1 or AAV43726_1

8. Cadminum transport out via antiport
   Cadmium [cytosol] + H+ [extracellular space] + Potassium [extracellular space] -> H+ [cytosol] + Potassium [cytosol] + Cadmium [extracellular space]
   Genes: AAV42232_1

9. Oligo-cellulose (6) transport via ABC system
   ATP [cytosol] + H2O [cytosol] + Cellulose (n=6 repeating units) [extracellular space] -> ADP [cytosol] + H+ [cytosol] + Phosphate [cytosol] + Cellulose (n=6 repeating units) [cytosol]

10. Choline sulfate transport in via ABC system
   ATP [cytosol] + H2O [cytosol] + Choline sulfate [extracellular space] -> ADP [cytosol] + H+ [cytosol] + Phosphate [cytosol] + Choline sulfate [cytosol]

11. Citrate transport via acetate antiport
   Acetate [cytosol] + Citrate [extracellular space] -> Citrate [cytosol] + Acetate [extracellular space]

12. Cobalt transport via ABC system
   ATP [cytosol] + H2O [cytosol] + Co2+ [extracellular space] -> ADP [cytosol] + Co2+ [cytosol] + H+ [cytosol] + Phosphate [cytosol]
   Genes: (AAV42777_1 and AAV42778_1) or (AAV42211_1 and AAV42212_1 and AAV42213_1)

13. COAt
   CoA [extracellular space] <-> CoA [cytosol]

14. Copper export via ATPase, EC 3.6.3.4
   ATP [cytosol] + Cu2+ [cytosol] + H2O [cytosol] -> ADP [cytosol] + H+ [cytosol] + Phosphate [cytosol] + Cu2+ [extracellular space]
   Genes: AAV43759_1

15. D-alanine transport via proton symport
   D-Alanine [extracellular space] + H+ [extracellular space] <-> D-Alanine [cytosol] + H+ [cytosol]
   Genes: AAV43702_1 or AAV43703_1

16. Dodecanoate transport via proton symport
   Dodecanoate (n-C12:0) [periplasm] + H+ [periplasm] -> Dodecanoate (n-C12:0) [cytosol] + H+ [cytosol]

17. Dextrin transport in via proton symport
   H+ [extracellular space] + Dextrin [extracellular space] -> H+ [cytosol] + Dextrin [cytosol]

18. Dipeptide transport via ABC system  cgly
   ATP [cytosol] + H2O [cytosol] + Cys-Gly [extracellular space] -> ADP [cytosol] + Cys-Gly [cytosol] + H+ [cytosol] + Phosphate [cytosol]
   Genes: AAV42092_1 and AAV42095_1 and AAV42096_1 and AAV42097_1

19. D-serine transport via proton symport
   H+ [extracellular space] + D-Serine [extracellular space] <-> H+ [cytosol] + D-Serine [cytosol]
   Genes: AAV43702_1 or AAV43703_1

20. Fructose 6 phosphate transport via phosphate antiport
   2 Phosphate [cytosol] + D-Fructose 6-phosphate [extracellular space] -> D-Fructose 6-phosphate [cytosol] + 2 Phosphate [extracellular space]

21. Iron (II) transport via ABC system
   ATP [cytosol] + H2O [cytosol] + Fe2+ [extracellular space] -> ADP [cytosol] + Fe2+ [cytosol] + H+ [cytosol] + Phosphate [cytosol]
   Genes: AAV43550_1 or AAV43626_1

22. Ferric iron uptake, plasma membrane
   Fe3+ [extracellular space] -> Fe3+ [cytosol]

23. Folate transport via proton simport
   H+ [extracellular space] + Folate [extracellular space] <-> H+ [cytosol] + Folate [cytosol]

24. D-fructose transport via PEP:Pyr PTS
   Phosphoenolpyruvate [cytosol] + D-Fructose [extracellular space] -> D-Fructose 1-phosphate [cytosol] + Pyruvate [cytosol]
   Genes: AAV43584_1 or (AAV42518_1 and AAV42519_1 and AAV43584_1)

25. D galactose transport in via proton symport
   D-Galactose [extracellular space] + H+ [extracellular space] -> D-Galactose [cytosol] + H+ [cytosol]
   Genes: AAV43270_1

26. Galactitol transport via PEP:Pyr PTS
   Phosphoenolpyruvate [cytosol] + Galactitol [extracellular space] -> Galactitol 1-phosphate [cytosol] + Pyruvate [cytosol]

27. D gluconate transport via proton symport
   H+ [extracellular space] + D Gluconate [extracellular space] -> H+ [cytosol] + D Gluconate [cytosol]

28. D-gluconate transport via proton symport, reversible
   D-Gluconate [extracellular space] + H+ [extracellular space] <-> D-Gluconate [cytosol] + H+ [cytosol]

29. D-glucose transport via PEP:Pyr PTS
   Phosphoenolpyruvate [cytosol] + D-Glucose [extracellular space] -> D-Glucose 6-phosphate [cytosol] + Pyruvate [cytosol]
   Genes: AAV42488_1 and AAV42518_1 and AAV42519_1

30. L-glutamine transport via ABC system, EC 3.6.3.21
   ATP [cytosol] + H2O [cytosol] + L-Glutamine [extracellular space] -> ADP [cytosol] + L-Glutamine [cytosol] + H+ [cytosol] + Phosphate [cytosol]
   Genes: (AAV42459_1 and AAV42460_1 and AAV42461_1 and AAV42462_1) or (AAV42889_1 and AAV42890_1 and AAV42891_1 and AAV42892_1)

31. L-glutamate transport via ABC system, EC 3.6.3.21
   ATP [cytosol] + H2O [cytosol] + L-Glutamate [extracellular space] -> ADP [cytosol] + L-Glutamate [cytosol] + H+ [cytosol] + Phosphate [cytosol]
   Genes: AAV42035_1 and AAV42036_1

32. Glycine betaine transport via proton symport, reversible
   Glycine betaine [extracellular space] + H+ [extracellular space] <-> Glycine betaine [cytosol] + H+ [cytosol]

33. Sn-Glycerol 3-phosphate transport via ABC system, EC 3.6.3.20
   ATP [cytosol] + H2O [cytosol] + Glycerol 3-phosphate [extracellular space] -> ADP [cytosol] + Glycerol 3-phosphate [cytosol] + H+ [cytosol] + Phosphate [cytosol]
   Genes: AAV42386_1 and AAV43453_1 and AAV43455_1

34. Glycerol transport via uniport (facilitated diffusion)
   Glycerol [extracellular space] -> Glycerol [cytosol]
   Genes: AAV43261_1

35. Hexadecanoate transport via proton symport
   H+ [extracellular space] + Hexadecanoate (n-C16:0) [extracellular space] -> H+ [cytosol] + Hexadecanoate (n-C16:0) [cytosol]

36. L histidine reversible transport via proton symport
   H+ [extracellular space] + L-Histidine [extracellular space] <-> H+ [cytosol] + L-Histidine [cytosol]

37. Hydroquinone transport inout via proton symport
   H+ [extracellular space] + Hydroquinone [extracellular space] <-> H+ [cytosol] + Hydroquinone [cytosol]

38. Indoleacetaldehyde transport  extracellular
   Indole 3 acetaldehyde [cytosol] <-> Indole 3 acetaldehyde [extracellular space]

39. L isoleucine reversible transport via proton symport
   H+ [extracellular space] + L-Isoleucine [extracellular space] <-> H+ [cytosol] + L-Isoleucine [cytosol]
   Genes: AAV42884_1 or AAV43058_1

40. L leucine reversible transport via proton symport
   H+ [extracellular space] + L-Leucine [extracellular space] <-> H+ [cytosol] + L-Leucine [cytosol]
   Genes: AAV42884_1 or AAV43058_1

41. Maltose transport via ABC system, EC 3.6.3.19
   ATP [cytosol] + H2O [cytosol] + Maltose [extracellular space] -> ADP [cytosol] + H+ [cytosol] + Maltose [cytosol] + Phosphate [cytosol]
   Genes: (AAV42386_1 and AAV43265_1 and AAV43267_1) or (AAV43664_1 and AAV43665_1 and AAV43666_1)

42. Maltohexaose transport via ABC system
   ATP [cytosol] + H2O [cytosol] + Maltohexaose [extracellular space] -> ADP [cytosol] + H+ [cytosol] + Maltohexaose [cytosol] + Phosphate [cytosol]

43. Maltose transport via PEP:Pyr PTS
   Phosphoenolpyruvate [cytosol] + Maltose [extracellular space] -> Maltose 6'-phosphate [cytosol] + Pyruvate [cytosol]
   Genes: AAV42485_1 and AAV42518_1 and AAV42519_1

44. D-mannose transport via PEP:Pyr PTS
   Phosphoenolpyruvate [cytosol] + D-Mannose [extracellular space] -> D-Mannose 6-phosphate [cytosol] + Pyruvate [cytosol]

45. L-methionine transport via ABC system
   ATP [cytosol] + H2O [cytosol] + L-Methionine [extracellular space] -> ADP [cytosol] + H+ [cytosol] + L-Methionine [cytosol] + Phosphate [cytosol]
   Genes: AAV42761_1 and AAV42762_1 and AAV42763_1

46. Magnesium transport via ABC system, EC 3.6.3.2
   ATP [cytosol] + H2O [cytosol] + Magnesium [extracellular space] -> ADP [cytosol] + H+ [cytosol] + Magnesium [cytosol] + Phosphate [cytosol]
   Genes: AAV42760_1 or AAV43452_1

47. Manganese transport in via proton symport
   H+ [extracellular space] + Mn2+ [extracellular space] -> H+ [cytosol] + Mn2+ [cytosol]

48. Sodium proton antiporter (H:NA is 2)
   Sodium [cytosol] + 2 H+ [extracellular space] -> 2 H+ [cytosol] + Sodium [extracellular space]
   Genes: AAV42828_1

49. Octadecanoate transport via proton symport
   H+ [extracellular space] + Octadecanoate (n-C18:0) [extracellular space] -> H+ [cytosol] + Octadecanoate (n-C18:0) [cytosol]

50. Octadecanoate transport via proton symport
   H+ [periplasm] + Octadecanoate (n-C18:0) [periplasm] -> H+ [cytosol] + Octadecanoate (n-C18:0) [cytosol]

51. Octadecenoate transport via proton symport
   H+ [periplasm] + Octadecenoate (n-C18:1) [periplasm] -> H+ [cytosol] + Octadecenoate (n-C18:1) [cytosol]

52. L phenylalanine reversible transport via proton symport
   H+ [extracellular space] + L-Phenylalanine [extracellular space] <-> H+ [cytosol] + L-Phenylalanine [cytosol]

53. Phosphate transport via ABC system, EC 3.6.3.27
   ATP [cytosol] + H2O [cytosol] + Phosphate [extracellular space] -> ADP [cytosol] + H+ [cytosol] + 2 Phosphate [cytosol]
   Genes: AAV42257_1 or (AAV42253_1 and AAV42254_1 and AAV42255_1 and AAV42257_1)

54. Raffinose transport in via proton symport
   H+ [extracellular space] + Raffinose [extracellular space] -> H+ [cytosol] + Raffinose [cytosol]

55. D-ribose transport via ABC system, EC 3.6.3.17
   ATP [cytosol] + H2O [cytosol] + D-Ribose [extracellular space] -> ADP [cytosol] + H+ [cytosol] + Phosphate [cytosol] + D-Ribose [cytosol]
   Genes: AAV42946_1 and AAV43304_1

56. Riboflavin transport in via proton symport
   H+ [extracellular space] + Riboflavin [extracellular space] -> H+ [cytosol] + Riboflavin [cytosol]
   Genes: AAV42816_1

57. Salicin transport via PEP:Pyr PTS
   Phosphoenolpyruvate [cytosol] + Salicin [extracellular space] -> Pyruvate [cytosol] + Salicin 6-phosphate [cytosol]
   Genes: AAV42518_1 and AAV42519_1 and AAV43298_1

58. L serine reversible transport via proton symport
   H+ [extracellular space] + L-Serine [extracellular space] <-> H+ [cytosol] + L-Serine [cytosol]
   Genes: AAV43702_1 or AAV43703_1

59. Spermidine transport via ABC system, EC 3.6.3.31
   ATP [cytosol] + H2O [cytosol] + Spermidine [extracellular space] -> ADP [cytosol] + H+ [cytosol] + Phosphate [cytosol] + Spermidine [cytosol]
   Genes: AAV42583_1 and AAV42584_1 and AAV42585_1 and AAV42586_1

60. Sulfur diffusion
   Sulfur [extracellular space] <-> Sulfur [cytosol]
   Genes: none (spontaneous)

61. Sucrose transport via PEP:Pyr PTS
   Phosphoenolpyruvate [cytosol] + Sucrose [extracellular space] -> Pyruvate [cytosol] + Sucrose 6-phosphate [cytosol]
   Genes: AAV42292_1 or (AAV42518_1 and AAV42519_1 and AAV43517_1)

62. Sulfoacetate transport via ABC system
   ATP [cytosol] + H2O [cytosol] + Sulfoacetate [extracellular space] -> ADP [cytosol] + H+ [cytosol] + Phosphate [cytosol] + Sulfoacetate [cytosol]

63. Trehalose transport via PEP:Pyr PTS, EC 2.7.1.69
   Phosphoenolpyruvate [cytosol] + Trehalose [extracellular space] -> Pyruvate [cytosol] + Alpha,alpha'-Trehalose 6-phosphate [cytosol]

64. L tryptophan reversible transport via proton symport
   H+ [extracellular space] + L-Tryptophan [extracellular space] <-> H+ [cytosol] + L-Tryptophan [cytosol]

65. Tetradecanoate transport via proton symport
   H+ [periplasm] + Tetradecanoate (n-C14:0) [periplasm] -> H+ [cytosol] + Tetradecanoate (n-C14:0) [cytosol]

66. L tyrosine reversible transport via proton symport
   H+ [extracellular space] + L-Tyrosine [extracellular space] <-> H+ [cytosol] + L-Tyrosine [cytosol]

67. Uracil transport in via proton symport
   H+ [extracellular space] + Uracil [extracellular space] -> H+ [cytosol] + Uracil [cytosol]
   Genes: AAV42443_1

68. Urate permease
   H+ [extracellular space] + Urate [extracellular space] <-> H+ [cytosol] + Urate [cytosol]
   Genes: AAV42134_1

69. L valine reversible transport via proton symport
   H+ [extracellular space] + L-Valine [extracellular space] <-> H+ [cytosol] + L-Valine [cytosol]
   Genes: AAV42884_1 or AAV43058_1

70. Xanthine transport in via proton symport
   H+ [extracellular space] + Xanthine [extracellular space] -> H+ [cytosol] + Xanthine [cytosol]
   Genes: AAV42134_1

71. Zinc transport out via antiport
   Zinc [cytosol] + H+ [extracellular space] + Potassium [extracellular space] -> H+ [cytosol] + Potassium [cytosol] + Zinc [extracellular space]
   Genes: AAV42232_1

Genes: AAV42259_1, AAV42518_1, AAV42519_1, AAV43298_1, AAV42404_1, AAV42422_1, AAV43726_1, AAV42232_1, AAV42777_1, AAV42778_1, AAV42211_1, AAV42212_1, AAV42213_1, AAV43759_1, AAV43702_1, AAV43703_1, AAV42092_1, AAV42095_1, AAV42096_1, AAV42097_1, AAV43550_1, AAV43626_1, AAV43584_1, AAV43270_1, AAV42488_1, AAV42459_1, AAV42460_1, AAV42461_1, AAV42462_1, AAV42889_1, AAV42890_1, AAV42891_1, AAV42892_1, AAV42035_1, AAV42036_1, AAV42386_1, AAV43453_1, AAV43455_1, AAV43261_1, AAV42884_1, AAV43058_1, AAV43265_1, AAV43267_1, AAV43664_1, AAV43665_1, AAV43666_1, AAV42485_1, AAV42761_1, AAV42762_1, AAV42763_1, AAV42760_1, AAV43452_1, AAV42828_1, AAV42257_1, AAV42253_1, AAV42254_1, AAV42255_1, AAV42946_1, AAV43304_1, AAV42816_1, AAV42583_1, AAV42584_1, AAV42585_1, AAV42586_1, AAV42292_1, AAV43517_1, AAV42443_1, AAV42134_1

Subsystem: Transport